One subsystem of Model Exported from COBRA Toolbox (hongzhonglu/yeast_GEM_multi_omics_analysis), a genome-scale metabolic model of Saccharomyces cerevisiae S288C: 10 reactions and 10 genes.

1. mannose-1-phosphate guanylyltransferase
   D-mannose 1-phosphate + GTP + H+ -> diphosphate + GDP-alpha-D-mannose  (cytoplasm)
   Genes: PSA1 [YDL055C]

2. phosphomannomutase
   D-mannose 1-phosphate <-> D-mannose 6-phosphate  (cytoplasm)
   Genes: SEC53 [YFL045C]

3. mannose-6-phosphate isomerase
   D-mannose 6-phosphate <-> D-fructose 6-phosphate  (cytoplasm)
   Genes: PMI40 [YER003C]
   Note: alternative MetaNetX ID MNXR124423 (PR #220)

4. 6-phosphofructo-2-kinase
   ATP + D-fructose 6-phosphate -> ADP + beta-D-fructose 2,6-bisphosphate + H+  (cytoplasm)
   Genes: PFK26 [YIL107C] or PFK27 [YOL136C]

5. fructose-2,6-bisphosphate 2-phosphatase
   beta-D-fructose 2,6-bisphosphate + H2O -> D-fructose 6-phosphate + phosphate  (cytoplasm)
   Genes: YLR345W or FBP26 [YJL155C]

6. fructose-1-phosphate kinase
   ATP + D-fructose 1-phosphate -> ADP + D-fructose 1,6-bisphosphate + H+  (cytoplasm)

7. 2-O-(6-phospho-alpha-D-mannosyl)-D-glycerate 6-phosphomannohydrolase
   H2O + 2-O-(6-phospho-alpha-D-mannosyl)-D-glycerate -> D-mannose 6-phosphate + D-Glycerate  (cytoplasm)
   Genes: AMS1 [YGL156W]
   Note: added after new annotation (PR #142) | KEGG ID curated (PR #220)

8. Alpha-mannosidase (EC 3.2.1.24) (Alpha-D-mannoside mannohydrolase)
   H2O + alpha-D-mannoside -> alpha-D-mannopyranose + non glycosylated sugar acceptor  (cytoplasm)
   Genes: AMS1 [YGL156W]
   Note: added after new annotation (PR #142)

9. ATP:D-fructose-6-phosphate 2-phosphotransferase
   ATP + beta-D-Fructose 6-phosphate -> ADP + beta-D-fructose 2,6-bisphosphate + H+  (cytoplasm)
   Genes: YLR345W
   Note: added after new annotation (PR #142)

10. D-glyceraldehyde kinase
   ATP + D-glyceraldehyde -> ADP + glyceraldehyde 3-phosphate + H+  (cytoplasm)
   Genes: DAK1 [YML070W] or DAK2 [YFL053W]
   Note: New rxns from databases curation (PR #304)

Subsystem: Fructose and mannose metabolism